phytyl diphosphate biosynthesis in Helicobacter cinaedi
Subsystem of 213.62 (emmamglass/PATHGENN), a genome-scale metabolic model of Helicobacter cinaedi. It holds 3 reactions and 1 gene.
The model file names no subsystems; reactions are grouped by the subsystem or pathway that their identifiers have in BiGG, VMH, KEGG or MetaCyc, so a group may be only a fragment of its pathway.
Gene identifiers with a prefix, such as cthd:CDO33_10115, appear to be sequence matches in KEGG and can belong to other species.

- NADPH + H+ + Geranylgeranyl diphosphate ⇌ Dihydrogeranylgeranyl diphosphate + NADP in the cytosol. RXN-7658 (EC 1.3.1.-), encoded by cthd:CDO33_10115.
- NADPH + H+ + Dihydrogeranylgeranyl diphosphate ⇌ NADP + Tetrahydrogeranylgeranyl diphosphate in the cytosol. RXN-7659 (EC 1.3.1.-), encoded by cthd:CDO33_10115.
- Tetrahydrogeranylgeranyl diphosphate + NADPH + H+ ⇌ Phytyl diphosphate + NADP in the cytosol. RXN-7660 (EC 1.3.1.-), encoded by cthd:CDO33_10115.